Cardiolipin Biosynthesis CL(a-13:0/i-16:0/i-14:0/18:2(9Z,11Z)) (SMP0046688, PW047594)

Organism: Homo sapiens
Category: Disease

Description:
Cardiolipin (CL) is an important component of the inner mitochondrial membrane where it constitutes about 20% of the total lipid composition. It is essential for the optimal function of numerous enzymes that are involved in mitochondrial energy metabolism. (Wikipedia) Cardiolipin biosynthesis occurs mainly in the mitochondria, but there also exists an alternative synthesis route for CDP-diacylglycerol that takes place in the endoplasmic reticulum. This second route may supplement this pathway. All membrane-localized enzymes are coloured dark green in the image. First, dihydroxyacetone phosphate (or glycerone phosphate) from glycolysis is used by the cytosolic enzyme glycerol-3-phosphate dehydrogenase [NAD(+)] to synthesize sn-glycerol 3-phosphate. Second, the mitochondrial outer membrane enzyme glycerol-3-phosphate acyltransferase esterifies an acyl-group to the sn-1 position of sn-glycerol 3-phosphate to form 1-acyl-sn-glycerol 3-phosphate (lysophosphatidic acid or LPA). Third, the enzyme 1-acyl-sn-glycerol-3-phosphate acyltransferase converts LPA into phosphatidic acid (PA or 1,2-diacyl-sn-glycerol 3-phosphate) by esterifying an acyl-group to the sn-2 position of the glycerol backbone. PA is then transferred to the inner mitochondrial membrane to continue cardiolipin synthesis. Fourth, magnesium-dependent phosphatidate cytidylyltransferase catalyzes the conversion of PA into CDP-diacylglycerol. Fifth, CDP-diacylglycerol--glycerol-3-phosphate 3-phosphatidyltransferase synthesizes phosphatidylglycerophosphate (PGP). Sixth, phosphatidylglycerophosphatase and protein-tyrosine phosphatase dephosphorylates PGP to form phosphatidylglycerol (PG). Last, cardiolipin synthase catalyzes the synthesis of cardiolipin by transferring a phosphatidyl group from a second CDP-diacylglycerol to PG. It requires a divalent metal cation cofactor. Newly synthesized cardiolipins undergo remodeling, a process carried out by the enzyme tafazzin. A mutated tafazzin gene disrupts this post-synthetic remodeling and causes Barth syndrome (BTHS), an X-linked human disease (PMID: 16973164). BTHS patients seem to lack acyl specificity and consequently, many potential cardiolipin species can exist (PMID: 16226238).

Reactions and transport:
1. NADH + Dihydroxyacetone phosphate + Hydrogen Ion => NAD + Glycerol 3-phosphate; enzyme: Glycerol-3-phosphate dehydrogenase [NAD(+)], cytoplasmic (GPD1)
2. Anteisotridecanoyl-CoA + Glycerol 3-phosphate => Coenzyme A + LPA(a-13:0/0:0); enzyme: Glycerol-3-phosphate acyltransferase 1, mitochondrial (GPAM)
3. Isohexadecanoyl-CoA + LPA(a-13:0/0:0) => Coenzyme A + PA(a-13:0/i-16:0); enzyme: 1-acyl-sn-glycerol-3-phosphate acyltransferase epsilon (AGPAT5)
4. Cytidine triphosphate + PA(a-13:0/i-16:0) => CDP-DG(a-13:0/i-16:0) + Pyrophosphate; enzyme: Phosphatidate cytidylyltransferase 2 (CDS2); EC 2.7.7.41
5. CDP-DG(a-13:0/i-16:0) + Glycerol 3-phosphate => Cytidine monophosphate + PGP(a-13:0/i-16:0); enzyme: CDP-diacylglycerol--glycerol-3-phosphate 3-phosphatidyltransferase, mitochondrial (PGS1); EC 2.7.8.5
6. Water + PGP(a-13:0/i-16:0) => Phosphate + PG(a-13:0/i-16:0); enzyme: Phosphatidylglycerophosphatase and protein-tyrosine phosphatase 1 (PTPMT1)
7. CDP-DG(i-14:0/18:2(9Z,11Z)) + PG(a-13:0/i-16:0) => Cytidine monophosphate + CL(a-13:0/i-16:0/i-14:0/18:2(9Z,11Z)); enzyme: Cardiolipin synthase (CRLS1)

Linked pathways:
Glycolysis via Dihydroxyacetone phosphate

Proteins:
Phosphatidate cytidylyltransferase 2 (CDS2, O95674); Cardiolipin synthase (CRLS1, Q9UJA2); CDP-diacylglycerol--glycerol-3-phosphate 3-phosphatidyltransferase, mitochondrial (PGS1, Q32NB8); Glycerol-3-phosphate acyltransferase 1, mitochondrial (GPAM, Q9HCL2); Glycerol-3-phosphate dehydrogenase [NAD(+)], cytoplasmic (GPD1, P21695); Phosphatidylglycerophosphatase and protein-tyrosine phosphatase 1 (PTPMT1, Q8WUK0); 1-acyl-sn-glycerol-3-phosphate acyltransferase epsilon (AGPAT5, Q9NUQ2)

Metabolites:
Anteisotridecanoyl-CoA; CDP-DG(a-13:0/i-16:0); CDP-DG(i-14:0/18:2(9Z,11Z)); CL(a-13:0/i-16:0/i-14:0/18:2(9Z,11Z)); Coenzyme A; Cytidine monophosphate; Cytidine triphosphate; Dihydroxyacetone phosphate; Glycerol 3-phosphate; Hydrogen Ion; Isohexadecanoyl-CoA; LPA(a-13:0/0:0); NAD; NADH; PA(a-13:0/i-16:0); PG(a-13:0/i-16:0); PGP(a-13:0/i-16:0); Phosphate; Pyrophosphate; Water

References:
PMID 16678169, PMID 21173190, PMID 22409430, PMID 18238778, PMID 16460752, PMID 24549054, PMID 7772607, PMID 14702039, PMID 17974005